One subsystem of Faecalibacterium_cf (ChildrenGutMicrobialGEMs), a genome-scale metabolic model of an organism that the file does not name: 6 reactions.

- H+ + Phosphate + Sucrose <-> Glucose-1-phosphate + D-Fructose in the cytosol. Sucrose:orthophosphate alpha-D-glucosyltransferase (EC 2.4.1.7), no gene assigned.
- H2O + 6-Phosphosucrose <-> D-Fructose + D-glucose-6-phosphate in the cytosol. Sucrose 6-phosphate fructohydrolase (EC 3.2.1.26), no gene assigned.
- ATP + Glucose-1-phosphate <-> PPi + ADPglucose in the cytosol. ATP:alpha-D-glucose-1-phosphate adenyltransferase (EC 2.7.7.27), no gene assigned.
- H2O + CELB -> 2 D-Glucose in the cytosol. 1,4-beta-D-Glucan glucohydrolase (EC 3.2.1.21), no gene assigned.
- H2O + CELB -> 2 beta-D-Glucose in the cytosol. beta-D-Glucoside glucohydrolase (EC 3.2.1.21), no gene assigned.
- H2O + Maltose -> 2 D-Glucose in the cytosol. alpha-D-Glucoside glucohydrolase (EC 3.2.1.20), no gene assigned.

Subsystem: Starch and sucrose metabolism